AGORA2 Enterobacter timonensis DSM 101775: Unassigned
Organism: Enterobacter timonensis DSM 101775
4 reactions and 3 genes.

1. Propinol Adenylate:Coa Ligase (AMP-Forming) Ec:6.2.1.17 Ec:6.2.1.1
   Propinol adenylate + CoA ⇌ AMP + H+ + Propanoyl-CoA  (cytosol)
   Genes: BN3796_RS02700
   MetaNetX MNXR5630

2. ATP:(R)-Glycerate 3-Phosphotransferase Ec:2.7.1.31
   ATP + D-glycerate → 3-Phospho-D-glycerate + ADP + H+  (cytosol)
   Genes: BN3796_RS05410
   MetaNetX MNXR2756

3. Isocitrate:NADP+ Oxidoreductase (Decarboxylating) Ec:1.1.1.42
   Isocitrate + NADP+ ⇌ oxalatosuccinate(3-) + H+ + NADPH  (cytosol)
   Genes: BN3796_RS13105
   KEGG R01899; MetaNetX MNXR105340

4. Oxalosuccinate:NADP+ Oxidoreductase (Decarboxylating) Ec:1.1.1.42
   oxalatosuccinate(3-) + H+ → 2-Oxoglutarate + CO2  (cytosol)
   Genes: BN3796_RS13105
   KEGG R00268; MetaNetX MNXR105305

Genes: BN3796_RS13105, BN3796_RS02700, BN3796_RS05410